Ubiquinone synthesis in Homo sapiens
Subsystem of SR (SysBioChalmers/EnzymeConstrained_humanModels), a genome-scale metabolic model of Homo sapiens. It holds 9 reactions and 3 genes.

1. 3- (4-Hydroxyphenyl-)Lactate Formation (34HPLFM), EC 1.1.1.222, 1.1.1.237
   4-hydroxyphenylpyruvate + H+ + NADH → NAD+ + 4-hydroxyphenyllactate  (mitochondria)
   Evidence: PMID 11583838, 12232327

2. 4-Hydroxycinnamate Formation (T4HCINNMFM), EC 4.2.1.-
   4-hydroxyphenyllactate → H2O + 4-coumarate  (mitochondria)
   Evidence: PMID 11583838, 12232327

3. P-Coumaroyl Coenzyme A Formation (COUCOAFm), EC 6.2.1.12
   ATP + CoA + 4-coumarate → AMP + PPi + 4-coumaroyl-CoA  (mitochondria)
   Evidence: PMID 11583838, 12232327

4. 4-Hydroxybenzoyl Coenzyme A Formation (4HBZCOAFm)
   CoA + H2O + NAD+ + 4-coumaroyl-CoA → acetyl-CoA + H+ + NADH + 4-hydroxybenzoyl-CoA  (mitochondria)
   Evidence: PMID 11583838, 12232327

5. 4-Hydroxybenzoate Formation (4HBZFm), EC 3.1.2.23
   H2O + 4-hydroxybenzoyl-CoA → 4-hydroxybenzoate + CoA + H+  (mitochondria)
   Evidence: PMID 11583838, 12232327

6. Ubiquinone Biosynthesis Monooxgenase Coq6 (COQ6m)
   2-methoxy-6-(all-trans-decaprenyl)phenol + O2 → H2O + 2-Decaprenyl-6-Methoxy-1,4-Benzoquinone  (mitochondria)
   Genes: COQ6
   Evidence: PMID 11051212, 1965190, 7380842

7. Ubiquinone Biosynthesis Methyltransferase Coq5 (COQ5m)
   SAM + 2-Decaprenyl-6-Methoxy-1,4-Benzoquinone → H+ + SAH + 2-Decaprenyl-6-Methoxy-3-Methyl-1,4-Benzoquinone  (mitochondria)
   Evidence: PMID 10777520, 1965190, 7380842

8. Ubiquinone Biosynthesis Coq7 (COQ7m), EC 3.1.1.1
   H+ + NADPH + O2 + 2-Decaprenyl-6-Methoxy-3-Methyl-1,4-Benzoquinone → H2O + NADP+ + 2-Decaprenyl-5-Hydroxy-6-Methoxy-3-Methyl-1,4-Benzoquinone  (mitochondria)
   Genes: COQ7
   Evidence: PMID 11051212, 1965190, 7380842

9. Methyltransferase Coq3 (COQ3m)
   SAM + 2-Decaprenyl-5-Hydroxy-6-Methoxy-3-Methyl-1,4-Benzoquinone → H+ + SAH + ubiquinone  (mitochondria)
   Genes: COQ3
   Evidence: PMID 10777520, 11051212, 1965190, 7380842